Gut microbiome atlas model msp_0752: Terpenoid backbone biosynthesis
Organism: Ruminococcus sp. CAG:624 & UBA6407 & UBA4697 (metagenomic species pangenome msp_0752)
16 reactions.
The model file names no subsystems; reactions are grouped by the subsystem or pathway that their identifiers have in BiGG, VMH, KEGG or MetaCyc, so a group may be only a fragment of its pathway.

1. (R)-Mevalonate:NAD+ oxidoreductase (CoA-acetylating), EC 1.1.1.88
   2 NAD + CoA + Mevalonic acid <-> 2 NADH + 2 H+ + HMG-CoA  (cytosol)

2. ATP:(R)-5-phosphomevalonate phosphotransferase, EC 2.7.4.2
   ATP + 5-phosphomevalonate <-> ADP + 5-diphosphomevalonate  (cytosol)

3. ATP:(R)-5-diphosphomevalonate carboxy-lyase (dehydrating), EC 4.1.1.33
   ATP + 5-diphosphomevalonate -> ADP + Phosphate + CO2 + Isopentenyldiphosphate  (cytosol)

4. Isopentenyl-diphosphate delta3-delta2-isomerase, EC 5.3.3.2
   Isopentenyldiphosphate <-> DMAPP  (cytosol)

5. Dimethylallyl-diphosphate:isopentenyl-diphosphate, EC 2.5.1.1, 2.5.1.10, 2.5.1.29
   Isopentenyldiphosphate + DMAPP -> PPi + Geranyldiphosphate  (cytosol)

6. Geranyl-diphosphate:isopentenyl-diphosphate geranyltrans-transferase, EC 2.5.1.1, 2.5.1.10, 2.5.1.29
   Isopentenyldiphosphate + Geranyldiphosphate -> PPi + Farnesyldiphosphate  (cytosol)

7. trans,trans-Farnesyl-diphosphate:isopentenyl-diphosphate, EC 2.5.1.29
   Isopentenyldiphosphate + Farnesyldiphosphate -> PPi + Geranylgeranyl diphosphate  (cytosol)

8. decaprenyl synthase, EC 2.5.1.91
   7 Isopentenyldiphosphate + Farnesyldiphosphate -> 7 PPi + all trans Decaprenyl diphosphate  (cytosol)

9. di-trans,poly-cis-Decaprenyl-diphosphate:isopentenyl-diphosphate, EC 2.5.1.31
   7 Isopentenyldiphosphate + trans,trans,cis-Geranylgeranyl diphosphate -> 7 PPi + Bactoprenyl diphosphate  (cytosol)

10. CTP: 2-C-Methyl-D-erythritol 4-phosphate cytidylyltransferase, EC 2.7.7.60
   CTP + 2-C-methyl-D-erythritol4-phosphate <-> PPi + 4--cytidine5-diphospho-2-C-methyl-D-erythritol  (cytosol)

11. ATP: 4-(Cytidine 5'-diphospho)-2-C-methyl-D-erythritol, EC 2.7.1.148
   ATP + 4--cytidine5-diphospho-2-C-methyl-D-erythritol <-> ADP + 2-phospho-4--cytidine5-diphospho-2-C-methyl-D-erythritol  (cytosol)

12. 2-Phospho-4-(cytidine 5'-diphospho)-2-C-methyl-D-erythritol, EC 4.6.1.12
   CMP + 2-C-methyl-D-erythritol2-4-cyclodiphosphate -> 2-phospho-4--cytidine5-diphospho-2-C-methyl-D-erythritol  (cytosol)

13. 1-Deoxy-D-xylulose-5-phosphate isomeroreductase, EC 1.1.1.267
   NADP + 2-C-methyl-D-erythritol4-phosphate <-> NADPH + H+ + 1-deoxy-D-xylulose5-phosphate  (cytosol)

14. (E)-4-hydroxy-3-methylbut-2-en-1-yl-diphosphate:oxidized ferredoxinoxidoreductase (hydrating), EC 1.17.7.1
   2-C-methyl-D-erythritol2-4-cyclodiphosphate + 2 Reducedferredoxin <-> H2O + 1-Hydroxy-2-methyl-2-butenyl 4-diphosphate + 2 Oxidizedferredoxin  (cytosol)

15. isopentenyl-diphosphate:NAD(P)+ oxidoreductase, EC 1.17.1.2
   NADPH + H+ + 1-Hydroxy-2-methyl-2-butenyl 4-diphosphate -> H2O + NADP + Isopentenyldiphosphate  (cytosol)

16. 1-hydroxy-2-methyl-2-(E)-butenyl 4-diphosphate reductase (dmpp), EC 1.17.1.2
   NADH + H+ + 1-Hydroxy-2-methyl-2-butenyl 4-diphosphate -> H2O + NAD + DMAPP  (cytosol)